Ribosome biogenesis in eukaryotes - Rhodococcus sp. M8-50
KEGG pathway rhos03008
Organism: Rhodococcus sp. M8-50 (Prokaryotes > Bacteria > Actinomycetota > Rhodococcus)
Projected from a reference pathway through KEGG orthologs, so not all of it need apply to this organism.
Only part of this genome's gene assignments is listed here.
Class: Genetic Information Processing > Translation

Ribosomes are the cellular factories responsible for making proteins. In eukaryotes, ribosome biogenesis involves the production and correct assembly of four rRNAs and about 80 ribosomal proteins. It requires hundreds of factors not present in the mature particle. In the absence of these proteins, ribosome biogenesis is stalled and cell growth is terminated even under optimal growth conditions. The primary pre-rRNA transcript is assembled into the 90S pre-ribosome, which contains both 40S and 60S assembly factors. Within this complex, the pre-rRNA is cleaved. pre-60S ribosomes are subjected to several sequential processing steps in the nucleoplasm involving numerous assembly intermediates before it is exported to the cytoplasm and matured into the 60S ribosomal subunit. The pre-40S ribosome is matured to the small ribosomal subunit in the cytoplasm by cleavage.

Genes:
  rnc (QWW67_00930): ribonuclease III [K03685; EC 3.1.26.3]
  orn (QWW67_00275): oligoribonuclease [K13288; EC 3.1.-.-]
